Ubiquinone and other terpenoid-quinone biosynthesis in Streptococcus intermedius F0413
Subsystem of AGORA2 Streptococcus intermedius F0413, a genome-scale metabolic model of Streptococcus intermedius F0413, version 2.01. It holds 16 reactions and 2 genes.

1. Chorismate pyruvate lyase (CHRPL), EC 4.1.3.40
   chorismate => 4-hydroxybenzoate + Pyruvate  (cytosol)
   MetaNetX MNXR1161

2. Hydroxybenzoate octaprenyltransferase (HBZOPT), EC 2.5.1.39
   4-hydroxybenzoate + all-trans-Octaprenyl diphosphate => 3-Octaprenyl-4-hydroxybenzoate + Diphosphate  (cytosol)
   MetaNetX MNXR55621

3. Octaprenyl-hydroxybenzoate decarboxylase (OPHBDC), EC 4.1.1.-
   3-Octaprenyl-4-hydroxybenzoate + proton => 2-Octaprenylphenol + Carbon dioxide  (cytosol)
   MetaNetX MNXR3978

4. 2-Octaprenylphenol hydroxylase (anaerobic) (OPHHX3)
   2-Octaprenylphenol + 2 ATP + 3 Water + Nicotinamide adenine dinucleotide => 2-Octaprenyl-6-hydroxyphenol + 2 ADP + 3 proton + Nicotinamide adenine dinucleotide - reduced + 2 hydrogenphosphate  (cytosol)
   MetaNetX MNXR3981

5. 2-octaprenyl-6-hydroxyphenol methylase (OHPHM), EC 2.1.1.222, 2.1.1.64
   2-Octaprenyl-6-hydroxyphenol + S-Adenosyl-L-methionine => 2-Octaprenyl-6-methoxyphenol + S-Adenosyl-L-homocysteine + proton  (cytosol)
   MetaNetX MNXR3953

6. 2-octaprenyl-6-methoxyphenol hydroxylase (anaerobic) (OMPHHX3), EC 1.14.13.-
   2-Octaprenyl-6-methoxyphenol + 2 ATP + 3 Water + Nicotinamide adenine dinucleotide => 2-Octaprenyl-6-methoxy-1,4-benzoquinol + 2 ADP + 3 proton + Nicotinamide adenine dinucleotide - reduced + 2 hydrogenphosphate  (cytosol)

7. 2-Octaprenyl-6-methoxy-benzoquinol methylase (OMBZLM), EC 2.1.1.201
   2-Octaprenyl-6-methoxy-1,4-benzoquinol + S-Adenosyl-L-methionine => 2-Octaprenyl-3-methyl-6-methoxy- 1,4-benzoquinol + S-Adenosyl-L-homocysteine + proton  (cytosol)
   MetaNetX MNXR69584

8. 2-Octaprenyl-3-methyl-6-methoxy-1,4-benzoquinol hydroxylase (anaerobic) (OMMBLHX3), EC 1.14.13.-
   2-Octaprenyl-3-methyl-6-methoxy- 1,4-benzoquinol + 2 ATP + 3 Water + Nicotinamide adenine dinucleotide => 2-Octaprenyl-3-methyl-5-hydroxy-6-methoxy-1,4-benzoquinol + 2 ADP + 3 proton + Nicotinamide adenine dinucleotide - reduced + 2 hydrogenphosphate  (cytosol)
   MetaNetX MNXR69587

9. 3-Dimethylubiquinonol 3-methyltransferase (DMQMT), EC 2.1.1.64
   2-Octaprenyl-3-methyl-5-hydroxy-6-methoxy-1,4-benzoquinol + S-Adenosyl-L-methionine => S-Adenosyl-L-homocysteine + proton + Ubiquinol-8  (cytosol)
   MetaNetX MNXR1632

10. S-adenosylmethione:2-demthylmenaquinone methyltransferase (menaquinone 8) (AMMQT8r)
   2-Demethylmenaquinone 8 + S-Adenosyl-L-methionine <=> S-Adenosyl-L-homocysteine + proton + Menaquinone 8  (cytosol)
   Genes: 883167.4.1504.peg or 883167.4.1505.peg
   MetaNetX MNXR68360

11. 2 succinyl 6 hydroxy 2 4 cyclohexadiene 1 carboxylate synthase (2S6HCC), EC 4.2.99.20, 2.2.1.9
   2-Oxoglutarate + proton + Isochorismate <=> 2-Succinyl-6-hydroxy-2,4-cyclohexadiene-1-carboxylate + Carbon dioxide + Pyruvate  (cytosol)
   MetaNetX MNXR27537

12. O-succinylbenzoate-CoA synthase (SUCBZS), EC 4.2.1.-
   2-Succinyl-6-hydroxy-2,4-cyclohexadiene-1-carboxylate => Water + o-Succinylbenzoate  (cytosol)
   MetaNetX MNXR4945

13. o-succinylbenzoate-CoA ligase (SUCBZL), EC 6.2.1.26
   ATP + Coenzyme A + o-Succinylbenzoate => AMP + Diphosphate + O-Succinylbenzoyl-CoA  (cytosol)
   MetaNetX MNXR4944

14. naphthoate synthase (NPHS), EC 4.1.3.36
   O-Succinylbenzoyl-CoA => Coenzyme A + 1,4-Dihydroxy-2-naphthoate  (cytosol)
   MetaNetX MNXR3857

15. 1,4-dihydroxy-2-naphthoate octaprenyltransferase (DHNAOT)
   1,4-Dihydroxy-2-naphthoate + all-trans-Octaprenyl diphosphate => 2-Demethylmenaquinone 8 + Carbon dioxide + proton + Diphosphate  (cytosol)

16. Isochorismate Synthase (ICHORSi)
   chorismate => Isochorismate  (cytosol)

Genes: 883167.4.1504.peg, 883167.4.1505.peg